Pantothenate and CoA biosynthesis in Homo sapiens
Subsystem of blankName (saracardoso/Metabolic_Models), a genome-scale metabolic model of Homo sapiens. It holds 19 reactions and 15 genes.

1. MAR04715, EC 2.7.1.33, 2.7.1.34
   ATP + pantetheine -> ADP + H+ + phosphopantetheine  (mitochondria)
   Genes: PANK3 or PANK2 or PANK1 or PANK4
   Evidence: PMID 13163064, 15105273, 15659606 Closed in the default model.

2. MAR04734, EC 2.7.7.3
   ATP + H+ + phosphopantetheine -> dephospho-CoA + PPi  (mitochondria)
   Genes: COASY
   Evidence: PMID 11923312, 11994049, 13163064, 15893380 Closed in the default model.

3. MAR04058, EC 2.7.1.24
   ATP + dephospho-CoA -> ADP + CoA + H+  (mitochondria)
   Genes: COASY
   Evidence: PMID 11923312, 11994049, 13163064, 15893380 Closed in the default model.

4. MAR04731, EC 2.7.1.33
   (R)-4-phosphopantothenoyl-cysteine + ADP + H+ -> ATP + N-pantothenoylcysteine  (mitochondria)
   Genes: PANK3 or PANK2 or PANK1 or PANK4
   Evidence: PMID 10625688, 13630913, 15105273, 15659606, 16040613 Closed in the default model.

5. MAR04733, EC 4.1.1.36
   (R)-4-phosphopantothenoyl-cysteine + H+ -> CO2 + phosphopantetheine  (mitochondria)
   Genes: PPCDC
   Evidence: PMID 11923312, 13630913, 15893380, 4459135, 6061681 Closed in the default model.

6. MAR07731, EC 3.1.3.2
   CoA + H2O -> dephospho-CoA + Pi  (lysosome)
   Genes: ACP2 Closed in the default model.

7. MAR03871, EC 2.7.1.24
   ATP + dephospho-CoA -> ADP + CoA + H+  (cytosol)
   Genes: COASY
   Evidence: PMID 11923312, 11994049, 13163064, 15893380

8. MAR04498, EC 3.1.4.14
   [ACP] + H2O -> apo-[ACP] + H+ + phosphopantetheine  (cytosol)
   Evidence: PMID 220505, 5671058 Closed in the default model.

9. MAR04500, EC 2.7.8.-
   apo-[ACP] + CoA -> [ACP] + H+ + PAP  (cytosol)
   Genes: AASDHPPT
   Evidence: PMID 12815048, 4561013 Closed in the default model.

10. MAR04727, EC 2.7.7.3
   ATP + H+ + phosphopantetheine <-> dephospho-CoA + PPi  (cytosol)
   Genes: COASY
   Evidence: PMID 11923312, 11994049, 13163064, 15893380

11. MAR04732, EC 3.6.1.9
   dephospho-CoA + H2O -> AMP + 2 H+ + phosphopantetheine  (cytosol)
   Genes: ENPP3 or ENPP1
   Evidence: PMID 11579996, 11946484 Closed in the default model.

12. MAR08792
   H2O + phosphopantetheine -> pantetheine + Pi  (cytosol) Closed in the default model.

13. MAR04714, EC 2.7.1.33, 2.7.1.34
   ATP + pantetheine -> ADP + H+ + phosphopantetheine  (cytosol)
   Genes: PANK3 or PANK2 or PANK1 or PANK4
   Evidence: PMID 13163064, 15105273, 15659606 Closed in the default model.

14. MAR04717, EC 3.5.1.92
   H2O + pantetheine -> cysteamine + pantothenate  (cytosol)
   Genes: VNN1 or VNN2
   Evidence: PMID 13163064 Closed in the default model.

15. MAR04718, EC 2.7.1.33
   ATP + pantothenate -> ADP + D-4-phosphopantothenate + H+  (cytosol)
   Genes: PANK3 or PANK2 or PANK1 or PANK4
   Evidence: PMID 10625688, 11923312, 13630913, 15105273, 15659606, 15893380, 16040613, 17242360, 2995137, 2999132, 4337331, 7084227

16. MAR04723, EC 6.3.2.5
   CTP + cysteine + D-4-phosphopantothenate -> (R)-4-phosphopantothenoyl-cysteine + CMP + H+ + PPi  (cytosol)
   Genes: PPCS
   Evidence: PMID 11923312, 12906824, 15893380 Closed in the default model.

17. MAR04725, EC 4.1.1.36
   (R)-4-phosphopantothenoyl-cysteine + H+ -> CO2 + phosphopantetheine  (cytosol)
   Genes: PPCDC
   Evidence: PMID 11923312, 13630913, 15893380, 4459135, 6061681

18. MAR04730, EC 2.7.1.33
   (R)-4-phosphopantothenoyl-cysteine + ADP + H+ -> ATP + N-pantothenoylcysteine  (cytosol)
   Genes: PANK3 or PANK2 or PANK1 or PANK4
   Evidence: PMID 10625688, 13630913, 15105273, 15659606, 16040613 Closed in the default model.

19. MAR04716, EC 4.1.1.30
   H+ + N-pantothenoylcysteine -> CO2 + pantetheine  (cytosol)
   Genes: GCDH or SYCE2
   Evidence: PMID 13163064 Closed in the default model.

Genes: COASY, AASDHPPT, PANK3, PANK2, PANK1, PANK4, GCDH, SYCE2, VNN1, VNN2, PPCS, PPCDC, ENPP3, ENPP1, ACP2